SRR9205757.asm1 (Gibbons-Lab/2021_microbiome_course_data): Arginine and proline metabolism
Organism: an organism or community that the file does not name
29 reactions and 20 genes.
The model file names no subsystems; reactions are grouped by the subsystem or pathway that their identifiers have in BiGG, VMH, KEGG or MetaCyc, so a group may be only a fragment of its pathway.

1. Acetylornithine deacetylase, EC 3.5.1.14, 3.5.1.16
   N2-Acetyl-L-ornithine + H2O => Acetate + Ornithine  (cytosol)
   Genes: k141_288_175

2. Ornithine carbamoyltransferase, EC 2.1.3.3
   Carbamoyl phosphate + Ornithine <=> L-Citrulline + H+ + Phosphate  (cytosol)
   Genes: k141_288_360

3. Argininosuccinate synthase, EC 6.3.4.5
   L-Aspartate + ATP + L-Citrulline => AMP + N(omega)-(L-Arginino)succinate + H+ + Diphosphate  (cytosol)
   Genes: k141_288_378 or k141_288_412

4. Argininosuccinate lyase, EC 4.3.2.1
   N(omega)-(L-Arginino)succinate <=> L-Arginine + Fumarate  (cytosol)
   Genes: k141_288_378

5. Arginine decarboxylase, EC 4.1.1.19
   L-Arginine + H+ => Agmatine + CO2  (cytosol)
   Genes: k141_288_57

6. L Arginine pyruvate transaminase, EC 2.6.1.84
   L-Arginine + Pyruvate <=> 2-Oxoarginine + L-Alanine  (cytosol)
   Genes: k141_212_6

7. Ornithine transaminase, EC 2.6.1.13
   2-Oxoglutarate + Ornithine <=> L-Glutamate 5-semialdehyde + L-Glutamate  (cytosol)
   Genes: k141_288_410

8. L-glutamate 5-semialdehyde dehydratase (spontaneous)
   L-Glutamate 5-semialdehyde => 1-Pyrroline-5-carboxylate + H2O + H+  (cytosol)
   Genes: none (spontaneous)

9. Pyrroline-5-carboxylate reductase, EC 1.5.1.2
   1-Pyrroline-5-carboxylate + 2 H+ + NADPH => NADP+ + L-Proline  (cytosol)
   Genes: k141_300_49

10. Pyrroline-5-carboxylate reductase(nadh), EC 1.5.1.2, 1.5.99.8
   1-Pyrroline-5-carboxylate + 2 H+ + NADH => NAD+ + L-Proline  (cytosol)
   Genes: k141_288_409 or k141_300_49

11. N-acetylglutamate synthase, EC 2.3.1.1
   Acetyl-CoA + L-Glutamate => N-Acetyl-L-glutamate + CoA + H+  (cytosol)
   Genes: k141_190_152

12. Acetylglutamate kinase, EC 2.7.2.8
   N-Acetyl-L-glutamate + ATP => N-Acetyl-L-glutamyl 5-phosphate + ADP  (cytosol)
   Genes: k141_288_58

13. N-acetyl-g-glutamyl-phosphate reductase, EC 1.2.1.38
   N-Acetyl-L-glutamate 5-semialdehyde + NADP+ + Phosphate <=> N-Acetyl-L-glutamyl 5-phosphate + H+ + NADPH  (cytosol)
   Genes: k141_288_411

14. Acetylornithine transaminase, EC 2.6.1.11
   N2-Acetyl-L-ornithine + 2-Oxoglutarate <=> N-Acetyl-L-glutamate 5-semialdehyde + L-Glutamate  (cytosol)
   Genes: k141_288_410

15. N-acetylornithine deacetylase
   N-Acetyl-L-glutamate 5-semialdehyde + H2O => Acetate + L-Glutamate 5-semialdehyde  (cytosol)
   Genes: k141_288_175

16. Glutamate 5-kinase, EC 2.7.2.11
   ATP + L-Glutamate => ADP + L-Glutamate 5-phosphate  (cytosol)
   Genes: k141_288_361 or k141_288_364

17. Glutamate-5-semialdehyde dehydrogenase, EC 1.2.1.41
   L-Glutamate 5-phosphate + H+ + NADPH => L-Glutamate 5-semialdehyde + NADP+ + Phosphate  (cytosol)
   Genes: k141_288_361

18. Glutamate 5 semialdehyde dehydrogenase, EC 1.2.1.41
   L-Glutamate 5-phosphate + H+ + NADH => L-Glutamate 5-semialdehyde + NAD+ + Phosphate  (cytosol)
   Genes: k141_288_361

19. Aminopeptidase (pro-gly)
   H2O + L-Prolinylglycine => Glycine + L-Proline  (cytosol)
   Genes: k141_349_118 or k141_86_199

20. Arginine decarboxylase, EC 4.1.1.19
   L-Arginine + H+ => Agmatine + CO2  (periplasm)
   Genes: k141_288_57

21. Carbamoyl-phosphate synthase (glutamine-hydrolysing), EC 6.3.5.5
   2 ATP + L-Glutamine + H2O + Bicarbonate => 2 ADP + Carbamoyl phosphate + L-Glutamate + 2 H+ + Phosphate  (cytosol)
   Genes: k141_287_113 or k141_287_114 or (k141_287_113 and k141_287_114) or (k141_287_113 and k141_86_25)

22. 5-methylthioribose kinase, EC 2.7.1.100
   5-Methylthio-D-ribose + ATP => 5-Methylthio-5-deoxy-D-ribose 1-phosphate + ADP + H+  (cytosol)

23. 5-methylthioribose-1-phosphate isomerase, EC 5.3.1.23
   5-Methylthio-5-deoxy-D-ribose 1-phosphate <=> 5-Methylthio-5-deoxy-D-ribulose 1-phosphate  (cytosol)

24. 5-Methylthio-5-deoxy-D-ribulose 1-phosphate dehydratase, EC 4.2.1.109
   5-Methylthio-5-deoxy-D-ribulose 1-phosphate => 2,3-diketo-5-methylthio-1-phosphopentane + H2O  (cytosol)

25. L erythro 4 Hydroxyglutamate2 oxoglutarate aminotransferase, EC 2.6.1.23
   2-Oxoglutarate + L erythro 4 Hydroxyglutamate => 4 Hydroxy 2 oxoglutarate + L-Glutamate  (cytosol)
   Genes: k141_190_155 or k141_212_6

26. Trans-4-Hydroxy-L-proline:NAD+ 5-oxidoreductase Arginine and proline metabolism EC:1.5.1.2, EC 1.5.1.12
   Trans 4 Hydroxy L proline + NAD+ <=> L 1 Pyrroline 3 hydroxy 5 carboxylate + 2 H+ + NADH  (cytosol)

27. L-1-pyrroline-3-hydroxy-5-carboxylate dehydrogenase, EC 1.2.1.88, 1.5.1.12
   L 1 Pyrroline 3 hydroxy 5 carboxylate + 2 H2O + NAD+ => L erythro 4 Hydroxyglutamate + H+ + NADH  (cytosol)

28. PY5CCR
   L 1 Pyrroline 3 hydroxy 5 carboxylate + NADH + 2 H+ => Trans 4 Hydroxy L proline + NAD+  (cytosol)
   Genes: k141_300_49

29. PY5CCR2
   L 1 Pyrroline 3 hydroxy 5 carboxylate + NADPH + 2 H+ => Trans 4 Hydroxy L proline + NADP+  (cytosol)
   Genes: k141_300_49